One subsystem of GCA_036503815.1 (dienerlab/2026_strain_course), a genome-scale metabolic model of an organism or community that the file does not name: 3 reactions and 1 gene.

reaction | equation | compartment | EC | gene rule | PMID
1-Carboxyvinyl carboxyphosphonate phosphorylmutase (decarboxylating) | H+ + Carboxyphosphonoenolpyruvate <-> CO2 + (Hydroxyphosphinyl)pyruvate | cytosol | 2.7.8.23 | AP027764_1_3482 | -
carboxyphosphonopyruvate carboxy-lyase | Carboxyphosphonopyruvate <-> 2 H+ + CO2 + (Hydroxyphosphinyl)pyruvate | cytosol | 2.7.8.23 | AP027764_1_3482 | -
1-carboxyvinyl carboxyphosphonate phosphorylmutase | 3 H+ + Carboxyphosphonoenolpyruvate <-> Carboxyphosphonopyruvate | cytosol | 2.7.8.23 | AP027764_1_3482 | -

Subsystem: phosalacine biosynthesis